v4.1.2 (JBiaggi/GECKO): Pentose and glucuronate interconversions
Organism: Yarrowia lipolytica
50 reactions and 23 genes.

1. alcohol dehydrogenase (glycerol, NADP), EC 1.1.1.-, 1.1.1.21
   0.637781 prot_Q6CGV3 + D-glyceraldehyde + H+ + NADPH -> glycerol + NADP(+)  (cytoplasm)
   Genes: YALI0A15906g
   Evidence: PMID 12210903
   Note: Reaction included due to bidirectional BLAST with S. cerevisiae gene, added by getModelFromHomology

2. alcohol dehydrogenase (glycerol, NADP), EC 1.1.1.-, 1.1.1.21
   3.99142 prot_Q6C177 + D-glyceraldehyde + H+ + NADPH -> glycerol + NADP(+)  (cytoplasm)
   Genes: YALI0F18590g
   Evidence: PMID 12210903
   Note: Reaction included due to bidirectional BLAST with S. cerevisiae gene, added by getModelFromHomology

3. alcohol dehydrogenase (glycerol, NADP), EC 1.1.1.-, 1.1.1.21
   0.69924 prot_Q6CFG7 + D-glyceraldehyde + H+ + NADPH -> glycerol + NADP(+)  (cytoplasm)
   Genes: YALI0B07117g
   Evidence: PMID 12210903
   Note: Reaction included due to bidirectional BLAST with S. cerevisiae gene, added by getModelFromHomology

4. alcohol dehydrogenase (glycerol, NADP), EC 1.1.1.-, 1.1.1.21
   1.37583 prot_Q6CDR7 + D-glyceraldehyde + H+ + NADPH -> glycerol + NADP(+)  (cytoplasm)
   Genes: YALI0B21780g
   Evidence: PMID 12210903
   Note: Reaction included due to bidirectional BLAST with S. cerevisiae gene, added by getModelFromHomology

5. alcohol dehydrogenase (glycerol, NADP), EC 1.1.1.-, 1.1.1.21
   0.640072 prot_Q6CCI5 + D-glyceraldehyde + H+ + NADPH -> glycerol + NADP(+)  (cytoplasm)
   Genes: YALI0C09119g
   Evidence: PMID 12210903
   Note: Reaction included due to bidirectional BLAST with S. cerevisiae gene, added by getModelFromHomology

6. alcohol dehydrogenase (glycerol, NADP), EC 1.1.1.-, 1.1.1.21
   0.651488 prot_Q6CC16 + D-glyceraldehyde + H+ + NADPH -> glycerol + NADP(+)  (cytoplasm)
   Genes: YALI0C13508g
   Evidence: PMID 12210903
   Note: Reaction included due to bidirectional BLAST with S. cerevisiae gene, added by getModelFromHomology

7. alcohol dehydrogenase (glycerol, NADP), EC 1.1.1.-, 1.1.1.21
   0.639569 prot_Q6CAC3 + D-glyceraldehyde + H+ + NADPH -> glycerol + NADP(+)  (cytoplasm)
   Genes: YALI0D04092g
   Evidence: PMID 12210903
   Note: Reaction included due to bidirectional BLAST with S. cerevisiae gene, added by getModelFromHomology

8. alcohol dehydrogenase (glycerol, NADP), EC 1.1.1.-, 1.1.1.21
   0.247413 prot_Q6C9X2 + D-glyceraldehyde + H+ + NADPH -> glycerol + NADP(+)  (cytoplasm)
   Genes: YALI0D07634g
   Evidence: PMID 12210903
   Note: Reaction included due to bidirectional BLAST with S. cerevisiae gene, added by getModelFromHomology

9. alcohol dehydrogenase (glycerol, NADP), EC 1.1.1.-, 1.1.1.21
   1.75611 prot_Q6C5G1 + D-glyceraldehyde + H+ + NADPH -> glycerol + NADP(+)  (cytoplasm)
   Genes: YALI0E18348g
   Evidence: PMID 12210903
   Note: Reaction included due to bidirectional BLAST with S. cerevisiae gene, added by getModelFromHomology

10. alcohol dehydrogenase (glycerol, NADP), EC 1.1.1.-, 1.1.1.21
   0.118845 prot_Q6C2L0 + D-glyceraldehyde + H+ + NADPH -> glycerol + NADP(+)  (cytoplasm)
   Genes: YALI0F06974g
   Evidence: PMID 12210903
   Note: Reaction included due to bidirectional BLAST with S. cerevisiae gene, added by getModelFromHomology

11. aldehyde dehydrogenase (2-methylbutanol, NADP), EC 1.1.1.-, 1.1.1.2
   0.637781 prot_Q6CGV3 + 2-methylbutanal + H+ + NADPH -> 2-methylbutanol + NADP(+)  (cytoplasm)
   Genes: YALI0A15906g
   Evidence: PMID 12210903, 12423374
   Note: Reaction included due to bidirectional BLAST with S. cerevisiae gene, added by getModelFromHomology

12. aldehyde dehydrogenase (2-methylbutanol, NADP), EC 1.1.1.-, 1.1.1.2
   0.69924 prot_Q6CFG7 + 2-methylbutanal + H+ + NADPH -> 2-methylbutanol + NADP(+)  (cytoplasm)
   Genes: YALI0B07117g
   Evidence: PMID 12210903, 12423374
   Note: Reaction included due to bidirectional BLAST with S. cerevisiae gene, added by getModelFromHomology

13. aldehyde dehydrogenase (2-methylbutanol, NADP), EC 1.1.1.-, 1.1.1.2
   2.40745 prot_Q6CDR7 + 2-methylbutanal + H+ + NADPH -> 2-methylbutanol + NADP(+)  (cytoplasm)
   Genes: YALI0B21780g
   Evidence: PMID 12210903, 12423374
   Note: Reaction included due to bidirectional BLAST with S. cerevisiae gene, added by getModelFromHomology

14. aldehyde dehydrogenase (2-methylbutanol, NADP), EC 1.1.1.-, 1.1.1.2
   0.640072 prot_Q6CCI5 + 2-methylbutanal + H+ + NADPH -> 2-methylbutanol + NADP(+)  (cytoplasm)
   Genes: YALI0C09119g
   Evidence: PMID 12210903, 12423374
   Note: Reaction included due to bidirectional BLAST with S. cerevisiae gene, added by getModelFromHomology

15. aldehyde dehydrogenase (2-methylbutanol, NADP), EC 1.1.1.-, 1.1.1.2
   0.651488 prot_Q6CC16 + 2-methylbutanal + H+ + NADPH -> 2-methylbutanol + NADP(+)  (cytoplasm)
   Genes: YALI0C13508g
   Evidence: PMID 12210903, 12423374
   Note: Reaction included due to bidirectional BLAST with S. cerevisiae gene, added by getModelFromHomology

16. aldehyde dehydrogenase (2-methylbutanol, NADP), EC 1.1.1.-, 1.1.1.2
   0.639569 prot_Q6CAC3 + 2-methylbutanal + H+ + NADPH -> 2-methylbutanol + NADP(+)  (cytoplasm)
   Genes: YALI0D04092g
   Evidence: PMID 12210903, 12423374
   Note: Reaction included due to bidirectional BLAST with S. cerevisiae gene, added by getModelFromHomology

17. aldehyde dehydrogenase (2-methylbutanol, NADP), EC 1.1.1.-, 1.1.1.2
   3.7028 prot_Q6C5G1 + 2-methylbutanal + H+ + NADPH -> 2-methylbutanol + NADP(+)  (cytoplasm)
   Genes: YALI0E18348g
   Evidence: PMID 12210903, 12423374
   Note: Reaction included due to bidirectional BLAST with S. cerevisiae gene, added by getModelFromHomology

18. aldehyde dehydrogenase (2-methylbutanol, NADP), EC 1.1.1.-, 1.1.1.2
   0.297709 prot_Q6C2L0 + 2-methylbutanal + H+ + NADPH -> 2-methylbutanol + NADP(+)  (cytoplasm)
   Genes: YALI0F06974g
   Evidence: PMID 12210903, 12423374
   Note: Reaction included due to bidirectional BLAST with S. cerevisiae gene, added by getModelFromHomology

19. aldehyde dehydrogenase (2-methylbutanol, NADP), EC 1.1.1.-, 1.1.1.2
   6.75742 prot_Q6C177 + 2-methylbutanal + H+ + NADPH -> 2-methylbutanol + NADP(+)  (cytoplasm)
   Genes: YALI0F18590g
   Evidence: PMID 12210903, 12423374
   Note: Reaction included due to bidirectional BLAST with S. cerevisiae gene, added by getModelFromHomology

20. arabinose reductase, EC 1.1.1.-, 1.1.1.21
   0.247413 prot_Q6C9X2 + H+ + L-arabinose + NADPH -> L-arabinitol + NADP(+)  (cytoplasm)
   Genes: YALI0D07634g
   Note: Reaction included due to bidirectional BLAST with S. cerevisiae gene, added by getModelFromHomology

21. D-sorbitol dehydrogenase (D-fructose producing), EC 1.1.1.14
   0.00588364 prot_Q6C648 + D-glucitol + NAD -> D-fructose + H+ + NADH  (cytoplasm)
   Genes: YALI0E12463g
   Note: Reaction included due to orthology and bidirectional BLAST with S. cerevisiae gene, added by getModelFromHomology

22. L-lactaldehyde:NADP+ 1-oxidoreductase, EC 1.1.1.-, 1.1.1.21, 1.1.1.265, 1.1.1.283
   2.85831 prot_Q6CFD7 + H+ + methylglyoxal + NADPH -> (S)-lactaldehyde + NADP(+)  (cytoplasm)
   Genes: YALI0B08052g
   Evidence: PMID 12722185

23. L-lactaldehyde:NADP+ 1-oxidoreductase, EC 1.1.1.-, 1.1.1.21, 1.1.1.265, 1.1.1.283
   2.82576 prot_Q6CBB9 + H+ + methylglyoxal + NADPH -> (S)-lactaldehyde + NADP(+)  (cytoplasm)
   Genes: YALI0C20251g
   Evidence: PMID 12722185

24. L-lactaldehyde:NADP+ 1-oxidoreductase, EC 1.1.1.-, 1.1.1.21, 1.1.1.265, 1.1.1.283
   2.85808 prot_Q6C9Z8 + H+ + methylglyoxal + NADPH -> (S)-lactaldehyde + NADP(+)  (cytoplasm)
   Genes: YALI0D07062g
   Evidence: PMID 12722185

25. L-lactaldehyde:NADP+ 1-oxidoreductase, EC 1.1.1.-, 1.1.1.21, 1.1.1.265, 1.1.1.283
   0.247413 prot_Q6C9X2 + H+ + methylglyoxal + NADPH -> (S)-lactaldehyde + NADP(+)  (cytoplasm)
   Genes: YALI0D07634g
   Evidence: PMID 12722185

26. L-lactaldehyde:NADP+ 1-oxidoreductase, EC 1.1.1.-, 1.1.1.21, 1.1.1.265, 1.1.1.283
   2.78164 prot_Q6C9S3 + H+ + methylglyoxal + NADPH -> (S)-lactaldehyde + NADP(+)  (cytoplasm)
   Genes: YALI0D08778g
   Evidence: PMID 12722185

27. L-lactaldehyde:NADP+ 1-oxidoreductase, EC 1.1.1.-, 1.1.1.21, 1.1.1.265, 1.1.1.283
   2.86512 prot_Q6C9F5 + H+ + methylglyoxal + NADPH -> (S)-lactaldehyde + NADP(+)  (cytoplasm)
   Genes: YALI0D11616g
   Evidence: PMID 12722185

28. L-lactaldehyde:NADP+ 1-oxidoreductase, EC 1.1.1.-, 1.1.1.21, 1.1.1.265, 1.1.1.283
   2.9804 prot_Q6C9C1 + H+ + methylglyoxal + NADPH -> (S)-lactaldehyde + NADP(+)  (cytoplasm)
   Genes: YALI0D12386g
   Evidence: PMID 12722185

29. L-lactaldehyde:NADP+ 1-oxidoreductase, EC 1.1.1.-, 1.1.1.21, 1.1.1.265, 1.1.1.283
   2.87352 prot_Q6C2C1 + H+ + methylglyoxal + NADPH -> (S)-lactaldehyde + NADP(+)  (cytoplasm)
   Genes: YALI0F09097g
   Evidence: PMID 12722185

30. L-lactaldehyde:NADP+ 1-oxidoreductase, EC 1.1.1.-, 1.1.1.21, 1.1.1.265, 1.1.1.283
   2.81941 prot_Q6C0G5 + H+ + methylglyoxal + NADPH -> (S)-lactaldehyde + NADP(+)  (cytoplasm)
   Genes: YALI0F24937g
   Evidence: PMID 12722185

31. L-sorbitol dehydrogenase (L-sorbose-producing), EC 1.1.1.14
   0.00588364 prot_Q6C648 + L-glucitol + NAD -> H+ + L-sorbose + NADH  (cytoplasm)
   Genes: YALI0E12463g
   Note: Reaction included due to orthology and bidirectional BLAST with S. cerevisiae gene, added by getModelFromHomology

32. xylose reductase, EC 1.1.1.-, 1.1.1.21
   0.0415139 prot_Q6C9X2 + D-xylose + H+ + NADPH -> NADP(+) + xylitol  (cytoplasm)
   Genes: YALI0D07634g
   Note: Reaction included due to bidirectional BLAST with S. cerevisiae gene, added by getModelFromHomology

33. xylitol dehydrogenase (D-xyulose-forming), EC 1.1.1.9
   0.0622974 prot_Q6C648 + NAD + xylitol -> D-xylulose + H+ + NADH  (cytoplasm)
   Genes: YALI0E12463g
   Note: Reaction included due to orthology and bidirectional BLAST with S. cerevisiae gene, added by getModelFromHomology

34. xylulokinase, EC 2.7.1.17
   25.661 prot_Q6C246 + ATP + D-xylulose -> ADP + D-xylulose 5-phosphate + H+  (cytoplasm)
   Genes: YALI0F10923g
   Note: Reaction included due to orthology and bidirectional BLAST with S. cerevisiae gene, added by getModelFromHomology

35. ribulose 5-phosphate 3-epimerase (reversible), EC 5.1.3.1
   0.00581261 prot_Q6CC71 + D-xylulose 5-phosphate -> D-ribulose 5-phosphate  (cytoplasm)
   Genes: YALI0C11880g
   Evidence: PMID 9032985
   Note: Reaction included due to orthology and bidirectional BLAST with S. cerevisiae gene, added by getModelFromHomology

36. ribulose 5-phosphate 3-epimerase, EC 5.1.3.1
   0.00581261 prot_Q6CC71 + D-ribulose 5-phosphate -> D-xylulose 5-phosphate  (cytoplasm)
   Genes: YALI0C11880g
   Evidence: PMID 9032985
   Note: Reaction included due to orthology and bidirectional BLAST with S. cerevisiae gene, added by getModelFromHomology

37. arabinitol dehydrogenase, EC 1.1.1.11
   0.800975 prot_standard + D-xylulose + H+ + NADH -> D-arabinitol + NAD  (cytoplasm)
   Note: Manual curation from iYali4

38. arabinitol dehydrogenase (reversible), EC 1.1.1.11
   D-arabinitol + 0.800975 prot_standard + NAD -> D-xylulose + H+ + NADH  (cytoplasm)
   Note: Manual curation from iYali4

39. UTP-glucose-1-phosphate uridylyltransferase, EC 2.7.7.9
   0.165433 prot_Q6CI26 + D-glucose 1-phosphate + H+ + UTP -> diphosphate + UDP-D-glucose  (cytoplasm)
   Genes: YALI0A02310g
   Evidence: PMID 7588797
   Note: Reaction included due to orthology and bidirectional BLAST with S. cerevisiae gene, added by getModelFromHomology

40. UTP-glucose-1-phosphate uridylyltransferase (reversible), EC 2.7.7.9
   2.43434 prot_Q6CI26 + diphosphate + UDP-D-glucose -> D-glucose 1-phosphate + H+ + UTP  (cytoplasm)
   Genes: YALI0A02310g
   Evidence: PMID 7588797
   Note: Reaction included due to orthology and bidirectional BLAST with S. cerevisiae gene, added by getModelFromHomology

41. UDP-glucose:NAD+ 6-oxidoreductase, EC 1.1.1.22
   0.141738 prot_Q6CAJ1 + H2O + 2 NAD + UDP-D-glucose -> UDP-D-glucuronate + 3 H+ + 2 NADH  (cytoplasm)
   Genes: YALI0D02321g
   Note: Reaction curated by previous model reconstruction (iNL895, iYL619_PCP, etc.)

42. UDP-glucose:NAD+ 6-oxidoreductase (reversible), EC 1.1.1.22
   UDP-D-glucuronate + 0.141738 prot_Q6CAJ1 + 3 H+ + 2 NADH -> H2O + 2 NAD + UDP-D-glucose  (cytoplasm)
   Genes: YALI0D02321g
   Note: Reaction curated by previous model reconstruction (iNL895, iYL619_PCP, etc.)

43. erythrose kinase
   0.800975 prot_standard + ADP + D-erythrose 4-phosphate -> erythrose + ATP  (cytoplasm)
   Note: Manual curation from iYali4

44. erythrose kinase (reversible)
   erythrose + 0.800975 prot_standard + ATP -> ADP + D-erythrose 4-phosphate  (cytoplasm)
   Note: Manual curation from iYali4

45. erythrose reductase, EC 1.1.1.21
   erythrose + 0.55046 prot_Q6C9X2 + H+ + NADH -> erythritol + NAD  (cytoplasm)
   Genes: YALI0D07634g
   Note: Manual curation from iYali4

46. erythrose reductase (reversible), EC 1.1.1.21
   erythritol + 0.0415139 prot_Q6C9X2 + NAD -> erythrose + H+ + NADH  (cytoplasm)
   Genes: YALI0D07634g
   Note: Manual curation from iYali4

47. erythrose reductase, EC 1.1.1.21
   erythrose + 7.00159 prot_Q6C177 + H+ + NADH -> erythritol + NAD  (cytoplasm)
   Genes: YALI0F18590g
   Note: Manual curation from iYali4

48. erythrose reductase (reversible), EC 1.1.1.21
   erythritol + 9.39762 prot_Q6C177 + NAD -> erythrose + H+ + NADH  (cytoplasm)
   Genes: YALI0F18590g
   Note: Manual curation from iYali4

49. erythrose reductase, EC 1.1.1.21
   erythrose + 0.651488 prot_Q6CC16 + H+ + NADH -> erythritol + NAD  (cytoplasm)
   Genes: YALI0C13508g
   Note: Manual curation from iYali4

50. erythrose reductase (reversible), EC 1.1.1.21
   erythritol + 0.651488 prot_Q6CC16 + NAD -> erythrose + H+ + NADH  (cytoplasm)
   Genes: YALI0C13508g
   Note: Manual curation from iYali4